# Cardiolipin Biosynthesis CL(18:0/18:2(9Z,12Z)/18:1(9Z)/14:0) (SMP0212679)

Organism: Homo sapiens
Category: Metabolite Pathway / Metabolic

## Description
Cardiolipin (CL) is an important component of the inner mitochondrial membrane where it constitutes about 20% of the total lipid composition. It is essential for the optimal function of numerous enzymes that are involved in mitochondrial energy metabolism (Wikipedia). Cardiolipin biosynthesis occurs mainly in the mitochondria, but there also exists an alternative synthesis route for CDP-diacylglycerol that takes place in the endoplasmic reticulum. This second route may supplement this pathway. All membrane-localized enzymes are coloured dark green in the image. First, dihydroxyacetone phosphate (or glycerone phosphate) from glycolysis is used by the cytosolic enzyme glycerol-3-phosphate dehydrogenase [NAD(+)] to synthesize sn-glycerol 3-phosphate. Second, the mitochondrial outer membrane enzyme glycerol-3-phosphate acyltransferase esterifies an acyl-group to the sn-1 position of sn-glycerol 3-phosphate to form 1-acyl-sn-glycerol 3-phosphate (lysophosphatidic acid or LPA). Third, the enzyme 1-acyl-sn-glycerol-3-phosphate acyltransferase converts LPA into phosphatidic acid (PA or 1,2-diacyl-sn-glycerol 3-phosphate) by esterifying an acyl-group to the sn-2 position of the glycerol backbone. PA is then transferred to the inner mitochondrial membrane to continue cardiolipin synthesis. Fourth, magnesium-dependent phosphatidate cytidylyltransferase catalyzes the conversion of PA into CDP-diacylglycerol. Fifth, CDP-diacylglycerol--glycerol-3-phosphate 3-phosphatidyltransferase synthesizes phosphatidylglycerophosphate (PGP). Sixth, phosphatidylglycerophosphatase and protein-tyrosine phosphatase dephosphorylates PGP to form phosphatidylglycerol (PG). Last, cardiolipin synthase catalyzes the synthesis of cardiolipin by transferring a phosphatidyl group from a second CDP-diacylglycerol to PG. It requires a divalent metal cation cofactor.

## Reactions among these elements
1. Dihydroxyacetone phosphate + NADH => Glycerol 3-phosphate + NAD; enzyme: Glycerol-3-phosphate dehydrogenase [NAD(+)], cytoplasmic (GPD1)
2. LysoPA(18:0/0:0) + Linoleoyl-CoA => PA(18:0/18:2(9Z,12Z)) + Coenzyme A; enzyme: 1-Acyl-sn-glycerol-3-phosphate acyltransferase epsilon (AGPAT5)
3. Cytidine triphosphate + PA(18:0/18:2(9Z,12Z)) => Pyrophosphate + CDP-DG(18:0/18:2(9Z,12Z)); enzyme: Phosphatidate cytidylyltransferase 2 (CDS2)
4. CDP-DG(18:0/18:2(9Z,12Z)) + Glycerol 3-phosphate => PGP(18:0/18:2(9Z,12Z)) + Cytidine monophosphate; enzyme: CDP-diacylglycerol--glycerol-3-phosphate 3-phosphatidyltransferase, mitochondrial (PGS1)

## Proteins
Glycerol-3-phosphate dehydrogenase [NAD(+)], cytoplasmic (GPD1, P21695); 1-Acyl-sn-glycerol-3-phosphate acyltransferase epsilon (AGPAT5, Q9NUQ2); Phosphatidate cytidylyltransferase 2 (CDS2, O95674); CDP-diacylglycerol--glycerol-3-phosphate 3-phosphatidyltransferase, mitochondrial (PGS1, Q32NB8); Phosphatidylglycerophosphatase and protein-tyrosine phosphatase 1 (PTPMT1, Q8WUK0); Cardiolipin synthase (CRLS1, Q9UJA2); Glycerol-3-phosphate acyltransferase

## Genes in the diagram
GPAM

## Metabolites
CDP-DG(18:0/18:2(9Z,12Z)); CDP-DG(18:1(9Z)/14:0); Coenzyme A; Cytidine monophosphate; Cytidine triphosphate; Dihydroxyacetone phosphate; Glycerol 3-phosphate; Heptadecanoyl-CoA; Hydrogen Ion; Linoleoyl-CoA; LysoPA(18:0/0:0); NAD; NADH; PA(18:0/18:2(9Z,12Z)); PG(16:0/16:0); PGP(18:0/18:2(9Z,12Z)); Phosphate; Pyrophosphate; Water

## References
PMID 16678169, PMID 21173190, PMID 22409430, PMID 16460752, PMID 24549054, PMID 7772607, PMID 14702039, PMID 17974005